vh2_transposed_filled_constrained (YahyaFarooqi/AntiGEM): Transport
Organism: Bacillus subtilis subsp. subtilis str. 168
8 reactions and 14 genes.
The model file names no subsystems; reactions are grouped by the subsystem or pathway that their identifiers have in BiGG, VMH, KEGG or MetaCyc, so a group may be only a fragment of its pathway.

1. Calcium transport inout via proton antiporter (CAt4)
   Calcium [cytosol] + H+ [extracellular space] ⇌ Calcium [extracellular space] + H+ [cytosol]
   Genes: chaA [BSU07920]
   MetaNetX MNXR96437

2. Ferric iron uptake, plasma membrane (FE3t)
   Iron (Fe3+) [extracellular space] → Iron (Fe3+) [cytosol]
   Genes: efeU [BSU38280] and efeM [BSU38270] and efeB [BSU38260]
   Rhea 34973, 34972; MetaNetX MNXR99522

3. L glutamate transport via proton symport  reversible (GLUt2r)
   L-Glutamate [extracellular space] + H+ [extracellular space] → L-Glutamate [cytosol] + H+ [cytosol]
   Genes: gltT [BSU10220] or gltP [BSU02340]
   MetaNetX MNXR100300

4. Potassium transport via uniport (facilitated diffusion) (Kt1)
   Potassium [extracellular space] ⇌ Potassium [cytosol]
   Genes: kbfO [BSU31322]
   Rhea 29463, 29464; MetaNetX MNXR100950

5. O Phospho L serine transport in via proton symport (PSER_Lt6)
   H+ [extracellular space] + O-Phospho-L-serine [extracellular space] ⇌ H+ [cytosol] + O-Phospho-L-serine [cytosol]
   MetaNetX MNXR103245

6. Sulfate transport in via proton symport (SO4t2)
   H+ [extracellular space] + Sulfate [extracellular space] → H+ [cytosol] + Sulfate [cytosol]
   Genes: ybaR [BSU01580] or cysP [BSU15580] or yvdB [BSU34660]
   Rhea 28575, 28574; MetaNetX MNXR104466

7. L tryptophan reversible transport via proton symport (TRPt2r)
   H+ [extracellular space] + L-Tryptophan [extracellular space] → H+ [cytosol] + L-Tryptophan [cytosol]
   Genes: trpP [BSU10010]
   Rhea 28882, 28881; MetaNetX MNXR104950

8. D-glucose transport via PEP:Pyr PTS (GLCpts)
   D-Glucose [extracellular space] + Phosphoenolpyruvate [cytosol] → D-Glucose 6-phosphate [cytosol] + Pyruvate [cytosol]
   Genes: ptsG [BSU13890] and ptsH [BSU13900] and ptsI [BSU13910]
   MetaNetX MNXR100237

Genes: chaA, efeU, efeM, efeB, gltT, gltP, kbfO, ybaR, cysP, yvdB, trpP, ptsG, ptsH, ptsI